Alanine, aspartate and glutamate metabolism in Pseudomonas aeruginosa
Subsystem of Pseudomonas_aeruginosa_BLD18_SEED_model (liaochen1988/Source_code_for_Pseudomonas_Metabolomics_Paper), a genome-scale metabolic model of Pseudomonas aeruginosa. It holds 18 reactions and 27 genes.
The model file names no subsystems; reactions are grouped by the subsystem or pathway that their identifiers have in BiGG, VMH, KEGG or MetaCyc, so a group may be only a fragment of its pathway.

- H2O + N-Acetyl-L-aspartate ⇌ Acetate + L-Aspartate in the cytosol_0. N-Acetyl-L-aspartate amidohydrolase (EC 3.5.1.15), encoded by fig|287.6643.peg.5839.
- H2O + O2 + L-Aspartate → NH3 + H2O2 + Oxaloacetate in the cytosol_0. L-Aspartic acid:oxygen oxidoreductase (deaminating) (EC 1.4.3.16, 1.4.3.2), encoded by fig|287.6643.peg.5021.
- 2-Oxoglutarate + L-Aspartate ⇌ L-Glutamate + Oxaloacetate in the cytosol_0. L-Aspartate:2-oxoglutarate aminotransferase (EC 2.6.1.1), encoded by fig|287.6643.peg.6477 or fig|287.6643.peg.4907 or fig|287.6643.peg.315 or fig|287.6643.peg.5900 or fig|287.6643.peg.3517 or fig|287.6643.peg.857.
- L-Glutamine + D-fructose-6-phosphate ⇌ L-Glutamate + D-Glucosamine phosphate in the cytosol_0. L glutamine D fructose 6 phosphate isomerase deaminating (EC 2.6.1.16), encoded by fig|287.6643.peg.2339.
- 2 H2O + NAD + 1-Pyrroline-5-carboxylate ⇌ NADH + L-Glutamate + H+ in the cytosol_0. S 1 pyrroline 5 carboxylate NAD oxidoreductase (EC 1.5.1.12), encoded by fig|287.6643.peg.5000.
- H2O + NAD + L-Glutamate ⇌ NADH + NH3 + 2-Oxoglutarate + H+ in the cytosol_0. L-Glutamate:NAD+ oxidoreductase (deaminating) (EC 1.4.1.2, 1.4.1.3, 1.4.1.4), encoded by fig|287.6643.peg.2040.
- 2-Oxoglutarate + GABA ⇌ L-Glutamate + 4-Oxobutanoate in the cytosol_0. 4-Aminobutanoate:2-oxoglutarate aminotransferase (EC 2.6.1.19), encoded by fig|287.6643.peg.313.
- ATP + NH3 + L-Glutamate → ADP + Phosphate + L-Glutamine + H+ in the cytosol_0. L-Glutamate:ammonia ligase (ADP-forming) (EC 6.3.1.2), encoded by fig|287.6643.peg.6067.
- H2O + ATP + L-Aspartate + L-Glutamine → PPi + AMP + L-Glutamate + 2 H+ + L-Asparagine in the cytosol_0. L-aspartate:L-glutamine amido-ligase (AMP-forming) (EC 6.3.5.4), encoded by fig|287.6643.peg.3533 or fig|287.6643.peg.1637 or fig|287.6643.peg.60 or fig|287.6643.peg.5923 or fig|287.6643.peg.1960.
- H2O + NADP + L-Glutamate ⇌ NADPH + NH3 + 2-Oxoglutarate + H+ in the cytosol_0. L-Glutamate:NADP+ oxidoreductase (deaminating) (EC 1.4.1.3, 1.4.1.4), encoded by fig|287.6643.peg.5476.
- NADP + 2 L-Glutamate ⇌ NADPH + 2-Oxoglutarate + L-Glutamine + H+ in the cytosol_0. L-Glutamate:NADP+ oxidoreductase (transaminating) (EC 1.4.1.13), encoded by fig|287.6643.peg.5967 and fig|287.6643.peg.5966.
- H2O + L-Glutamine → NH3 + L-Glutamate in the cytosol_0. L-Glutamine amidohydrolase (EC 3.5.1.2, 3.5.1.38, 6.3.5.4), encoded by fig|287.6643.peg.4104.
- H2O + NADP + 4-Oxobutanoate → NADPH + Succinate + 2 H+ in the cytosol_0. Succinate-semialdehyde:NADP+ oxidoreductase (EC 1.2.1.16, 1.2.1.79), encoded by fig|287.6643.peg.6096.
- H2O + NAD + 4-Oxobutanoate → NADH + Succinate + 2 H+ in the cytosol_0. Succinate-semialdehyde:NAD+ oxidoreductase (EC 1.2.1.16, 1.2.1.24), encoded by fig|287.6643.peg.6096.
- ATP + L-Aspartate + Citrulline ⇌ PPi + AMP + 2 H+ + L-Argininosuccinate in the cytosol_0. L-Citrulline:L-aspartate ligase (AMP-forming) (EC 6.3.4.5), encoded by fig|287.6643.peg.1570.
- L-Argininosuccinate ⇌ L-Arginine + Fumarate in the cytosol_0. 2 Nomega L argininosuccinate arginine lyase fumarate forming (EC 4.3.2.1), encoded by fig|287.6643.peg.6273.
- L-Aspartate ⇌ NH3 + Fumarate in the cytosol_0. L-Aspartate ammonia-lyase (EC 3.5.1.38, 4.3.1.1), encoded by fig|287.6643.peg.6474.
- H2O + 2 ATP + CO2 + NH3 ⇌ 2 ADP + Phosphate + 3 H+ + Carbamoylphosphate in the cytosol_0. Carbon dioxide ammonia ligase ADP forming carbamate phosphorylating (EC 6.3.4.16, 6.3.4.16-), encoded by fig|287.6643.peg.1450.